One subsystem of Xylella_fastidiosa_9a5c_SEED_model (yw595/SEED), a genome-scale metabolic model of Xylella fastidiosa 9a5c: 3 reactions and 2 genes.

- NADH + H+ + 2-C-methyl-D-erythritol2-4-cyclodiphosphate -> H2O + NAD + 1-Hydroxy-2-methyl-2-butenyl 4-diphosphate in the cytosol. MECDPDH, encoded by peg.2559.
- NADH + H+ + 1-Hydroxy-2-methyl-2-butenyl 4-diphosphate -> H2O + NAD + Isopentenyldiphosphate in the cytosol. 1-hydroxy-2-methyl-2-(E)-butenyl 4-diphosphate reductase (ipdp) (EC 1.17.1.2), encoded by peg.2402.
- NADH + H+ + 1-Hydroxy-2-methyl-2-butenyl 4-diphosphate -> H2O + NAD + DMAPP in the cytosol. 1-hydroxy-2-methyl-2-(E)-butenyl 4-diphosphate reductase (dmpp) (EC 1.17.1.2), encoded by peg.2402.

Subsystem: Isoprenoid Biosynthesis